Cardiolipin Biosynthesis CL(16:1(9Z)/18:4(6Z,9Z,12Z,15Z)/22:6(4Z,7Z,10Z,13Z,16Z,19Z)/18:4(6Z,9Z,12Z,15Z)) (SMP0210572)

Organism: Homo sapiens
Category: Metabolite Pathway / Metabolic

Summary
Cardiolipin (CL) is an important component of the inner mitochondrial membrane where it constitutes about 20% of the total lipid composition. It is essential for the optimal function of numerous enzymes that are involved in mitochondrial energy metabolism (Wikipedia). Cardiolipin biosynthesis occurs mainly in the mitochondria, but there also exists an alternative synthesis route for CDP-diacylglycerol that takes place in the endoplasmic reticulum. This second route may supplement this pathway. All membrane-localized enzymes are coloured dark green in the image. First, dihydroxyacetone phosphate (or glycerone phosphate) from glycolysis is used by the cytosolic enzyme glycerol-3-phosphate dehydrogenase [NAD(+)] to synthesize sn-glycerol 3-phosphate. Second, the mitochondrial outer membrane enzyme glycerol-3-phosphate acyltransferase esterifies an acyl-group to the sn-1 position of sn-glycerol 3-phosphate to form 1-acyl-sn-glycerol 3-phosphate (lysophosphatidic acid or LPA). Third, the enzyme 1-acyl-sn-glycerol-3-phosphate acyltransferase converts LPA into phosphatidic acid (PA or 1,2-diacyl-sn-glycerol 3-phosphate) by esterifying an acyl-group to the sn-2 position of the glycerol backbone. PA is then transferred to the inner mitochondrial membrane to continue cardiolipin synthesis. Fourth, magnesium-dependent phosphatidate cytidylyltransferase catalyzes the conversion of PA into CDP-diacylglycerol. Fifth, CDP-diacylglycerol--glycerol-3-phosphate 3-phosphatidyltransferase synthesizes phosphatidylglycerophosphate (PGP). Sixth, phosphatidylglycerophosphatase and protein-tyrosine phosphatase dephosphorylates PGP to form phosphatidylglycerol (PG). Last, cardiolipin synthase catalyzes the synthesis of cardiolipin by transferring a phosphatidyl group from a second CDP-diacylglycerol to PG. It requires a divalent metal cation cofactor.

Proteins
Glycerol-3-phosphate dehydrogenase [NAD(+)], cytoplasmic (GPD1, P21695); 1-Acyl-sn-glycerol-3-phosphate acyltransferase epsilon (AGPAT5, Q9NUQ2); Phosphatidate cytidylyltransferase 2 (CDS2, O95674); CDP-diacylglycerol--glycerol-3-phosphate 3-phosphatidyltransferase, mitochondrial (PGS1, Q32NB8); Phosphatidylglycerophosphatase and protein-tyrosine phosphatase 1 (PTPMT1, Q8WUK0); Cardiolipin synthase (CRLS1, Q9UJA2); Glycerol-3-phosphate acyltransferase

Genes in the diagram
GPAM

Metabolites
Coenzyme A; Cytidine monophosphate; Cytidine triphosphate; Dihydroxyacetone phosphate; Glycerol 3-phosphate; Hydrogen Ion; LysoPA(16:1(9Z)/0:0); NAD; NADH; PA(16:1(9Z)/18:4(6Z,9Z,12Z,15Z)); PG(16:0/16:0); Phosphate; Pyrophosphate; Stearidonoyl-CoA; Water

Reactions among these elements
1. Dihydroxyacetone phosphate + NADH => Glycerol 3-phosphate + NAD; enzyme: Glycerol-3-phosphate dehydrogenase [NAD(+)], cytoplasmic (GPD1)
2. LysoPA(16:1(9Z)/0:0) + Stearidonoyl-CoA => Coenzyme A + PA(16:1(9Z)/18:4(6Z,9Z,12Z,15Z)); enzyme: 1-Acyl-sn-glycerol-3-phosphate acyltransferase epsilon

References
PMID 16678169, PMID 21173190, PMID 22409430, PMID 18238778, PMID 16460752, PMID 24549054, PMID 7772607, PMID 14702039, PMID 17974005